Cardiolipin Biosynthesis CL(18:0/18:0/18:1(9Z)/20:4(5Z,8Z,11Z,14Z)) (SMP0069494, PW070507)

Organism: Mus musculus
Category: Metabolic

Description:
Cardiolipin (CL) is an important component of the inner mitochondrial membrane where it constitutes about 20% of the total lipid composition. It is essential for the optimal function of numerous enzymes that are involved in mitochondrial energy metabolism (Wikipedia). Cardiolipin biosynthesis occurs mainly in the mitochondria, but there also exists an alternative synthesis route for CDP-diacylglycerol that takes place in the endoplasmic reticulum. This second route may supplement this pathway. All membrane-localized enzymes are coloured dark green in the image. First, dihydroxyacetone phosphate (or glycerone phosphate) from glycolysis is used by the cytosolic enzyme glycerol-3-phosphate dehydrogenase [NAD(+)] to synthesize sn-glycerol 3-phosphate. Second, the mitochondrial outer membrane enzyme glycerol-3-phosphate acyltransferase esterifies an acyl-group to the sn-1 position of sn-glycerol 3-phosphate to form 1-acyl-sn-glycerol 3-phosphate (lysophosphatidic acid or LPA). Third, the enzyme 1-acyl-sn-glycerol-3-phosphate acyltransferase converts LPA into phosphatidic acid (PA or 1,2-diacyl-sn-glycerol 3-phosphate) by esterifying an acyl-group to the sn-2 position of the glycerol backbone. PA is then transferred to the inner mitochondrial membrane to continue cardiolipin synthesis. Fourth, magnesium-dependent phosphatidate cytidylyltransferase catalyzes the conversion of PA into CDP-diacylglycerol. Fifth, CDP-diacylglycerol--glycerol-3-phosphate 3-phosphatidyltransferase synthesizes phosphatidylglycerophosphate (PGP). Sixth, phosphatidylglycerophosphatase and protein-tyrosine phosphatase dephosphorylates PGP to form phosphatidylglycerol (PG). Last, cardiolipin synthase catalyzes the synthesis of cardiolipin by transferring a phosphatidyl group from a second CDP-diacylglycerol to PG. It requires a divalent metal cation cofactor.

Proteins:
Glycerol-3-phosphate acyltransferase 1, mitochondrial (Gpam, Q61586); Phosphatidylglycerophosphatase and protein-tyrosine phosphatase 1 (Ptpmt1, Q66GT5); CDP-diacylglycerol--glycerol-3-phosphate 3-phosphatidyltransferase, mitochondrial (Pgs1, Q8BHF7); Phosphatidate cytidylyltransferase 2 (Cds2, Q99L43); 1-acyl-sn-glycerol-3-phosphate acyltransferase epsilon (Agpat5, Q9D1E8); Cardiolipin synthase (CMP-forming) (Crls1, Q80ZM8); Glycerol-3-phosphate dehydrogenase [NAD(+)], cytoplasmic (Gpd1, P13707)

Metabolites:
CDP-DG(18:0/18:0); CDP-DG(18:1(9Z)/20:4(5Z,8Z,11Z,14Z)); CL(18:0/18:0/18:1(9Z)/20:4(5Z,8Z,11Z,14Z)); Coenzyme A; Cytidine monophosphate; Cytidine triphosphate; Dihydroxyacetone phosphate; Glycerol 3-phosphate; Hydrogen Ion; LPA(18:0/0:0); NAD; NADH; PA(18:0/18:0); PG(18:0/18:0); PGP(18:0/18:0); Phosphate; Pyrophosphate; Stearoyl-CoA; Water

Steps:
1. NADH + Dihydroxyacetone phosphate + Hydrogen Ion => NAD + Glycerol 3-phosphate; catalysed by Glycerol-3-phosphate dehydrogenase [NAD(+)], cytoplasmic (Gpd1)
2. Stearoyl-CoA + Glycerol 3-phosphate => Coenzyme A + LPA(18:0/0:0); catalysed by Glycerol-3-phosphate acyltransferase 1, mitochondrial (Gpam)
3. Stearoyl-CoA + LPA(18:0/0:0) => Coenzyme A + PA(18:0/18:0); catalysed by 1-acyl-sn-glycerol-3-phosphate acyltransferase epsilon (Agpat5)
4. Transport: PA(18:0/18:0) [Mitochondrial Outer Membrane] => PA(18:0/18:0) [Mitochondrial Inner Membrane]
5. Cytidine triphosphate + PA(18:0/18:0) => Pyrophosphate + CDP-DG(18:0/18:0); catalysed by Phosphatidate cytidylyltransferase 2 (Cds2); EC 2.7.7.41
6. CDP-DG(18:0/18:0) + Glycerol 3-phosphate => Cytidine monophosphate + PGP(18:0/18:0); catalysed by CDP-diacylglycerol--glycerol-3-phosphate 3-phosphatidyltransferase, mitochondrial (Pgs1); EC 2.7.8.5
7. Water + PGP(18:0/18:0) => PG(18:0/18:0) + Phosphate; catalysed by Phosphatidylglycerophosphatase and protein-tyrosine phosphatase 1 (Ptpmt1)
8. PG(18:0/18:0) + CDP-DG(18:1(9Z)/20:4(5Z,8Z,11Z,14Z)) => Cytidine monophosphate + CL(18:0/18:0/18:1(9Z)/20:4(5Z,8Z,11Z,14Z)); catalysed by Cardiolipin synthase (CMP-forming) (Crls1)

Linked pathways:
Glycolysis via Dihydroxyacetone phosphate